Glycerophospholipid metabolism in an organism or community that the file does not name
Subsystem of SRR9275122.asm1 (Gibbons-Lab/2021_microbiome_course_data), a genome-scale metabolic model of an organism or community that the file does not name. It holds 110 reactions and 19 genes.
The model file names no subsystems; reactions are grouped by the subsystem or pathway that their identifiers have in BiGG, VMH, KEGG or MetaCyc, so a group may be only a fragment of its pathway.

1. 2-acyl-glycerophospho-ethanolamine acyltransferase (n-C14:0) (2AGPEAT140)
   2-Acyl-sn-glycero-3-phosphoethanolamine (n-C14:0) + ATP + Tetradecanoate (n-C14:0) -> AMP + Phosphatidylethanolamine (ditetradecanoyl, n-C14:0) + Diphosphate  (cytosol)
   Genes: k141_168_2 or k141_360_13
   MetaNetX MNXR94758

2. 2-acyl-glycerophospho-ethanolamine acyltransferase (n-C16:0) (2AGPEAT160), EC 2.3.1.40
   2-Acyl-sn-glycero-3-phosphoethanolamine (n-C16:0) + ATP + Hexadecanoate (n-C16:0) -> AMP + Phosphatidylethanolamine (dihexadecanoyl, n-C16:0) + Diphosphate  (cytosol)
   Genes: k141_168_2 or k141_360_13
   MetaNetX MNXR94760

3. 2-acyl-glycerophospho-ethanolamine acyltransferase (n-C18:0) (2AGPEAT180), EC 2.3.1.40
   2-Acyl-sn-glycero-3-phosphoethanolamine (n-C18:0) + ATP + Octadecanoate (n-C18:0) -> AMP + Phosphatidylethanolamine (dioctadecanoyl, n-C18:0) + Diphosphate  (cytosol)
   Genes: k141_168_2 or k141_360_13
   MetaNetX MNXR94762

4. 2-acyl-glycerophospho-ethanolamine acyltransferase (n-C18:1) (2AGPEAT181)
   2-Acyl-sn-glycero-3-phosphoethanolamine (n-C18:1) + ATP + Octadecenoate (n-C18:1) -> AMP + Phosphatidylethanolamine (dioctadec-11-enoyl, n-C18:1) + Diphosphate  (cytosol)
   Genes: k141_168_2 or k141_360_13
   MetaNetX MNXR94763

5. 2-acyl-glycerophospho-glycerol acyltransferase (n-C18:1) (2AGPGAT181)
   2-Acyl-sn-glycero-3-phosphoglycerol (n-C18:1) + ATP + Octadecenoate (n-C18:1) -> AMP + Phosphatidylglycerol (dioctadec-11-enoyl, n-C18:1) + Diphosphate  (cytosol)
   Genes: k141_168_2 or k141_360_13
   MetaNetX MNXR94777

6. Acyl-(acyl carrier protein):phosphate acyltransferase (C12:0) (ACPPAT120)
   Dodecanoyl-ACP (n-C12:0ACP) + H+ + Phosphate -> Acyl carrier protein + Dodecanoly-phosphate (n-C12:0)  (cytosol)
   Genes: k141_531_59
   MetaNetX MNXR95395

7. Acylphosphatase (C12:0) (APH120)
   Dodecanoly-phosphate (n-C12:0) + H2O -> Dodecanoate (n-C12:0) + 2 H+ + Phosphate  (cytosol)
   MetaNetX MNXR95876

8. 2-acyl-glycerophospho-ethanolamine acyltransferase (n-C12:0) (2AGPEAT120)
   2-Acyl-sn-glycero-3-phosphoethanolamine (n-C12:0) + ATP + Dodecanoate (n-C12:0) -> AMP + Phosphatidylethanolamine (didodecanoyl, n-C12:0) + Diphosphate  (cytosol)
   Genes: k141_168_2 or k141_360_13
   MetaNetX MNXR94757

9. 2-acyl-glycerophospho-glycerol acyltransferase (n-C12:0) (2AGPGAT120)
   2-Acyl-sn-glycero-3-phosphoglycerol (n-C12:0) + ATP + Dodecanoate (n-C12:0) -> AMP + Phosphatidylglycerol (didodecanoyl, n-C12:0) + Diphosphate  (cytosol)
   Genes: k141_168_2 or k141_360_13
   MetaNetX MNXR94771

10. Acyl-(acyl carrier protein):phosphate acyltransferase (C14:1) (ACPPAT141)
   H+ + Phosphate + Cis-tetradec-7-enoyl-[acyl-carrier protein] (n-C14:1) -> Acyl carrier protein + Tetradecanoyl-phosphate (n-C14:1)  (cytosol)
   Genes: k141_531_59
   MetaNetX MNXR95397

11. Acylphosphatase (C14:1) (APH141)
   H2O + Tetradecanoyl-phosphate (n-C14:1) -> 2 H+ + Phosphate + Tetradecenoate (n-C14:1)  (cytosol)
   MetaNetX MNXR95878

12. 2-acyl-glycerophospho-ethanolamine acyltransferase (n-C14:1) (2AGPEAT141)
   2-Acyl-sn-glycero-3-phosphoethanolamine (n-C14:1) + ATP + Tetradecenoate (n-C14:1) -> AMP + Phosphatidylethanolamine (ditetradec-7-enoyl, n-C14:1) + Diphosphate  (cytosol)
   Genes: k141_168_2 or k141_360_13
   MetaNetX MNXR94759

13. 2-acyl-glycerophospho-glycerol acyltransferase (n-C14:1) (2AGPGAT141)
   2-Acyl-sn-glycero-3-phosphoglycerol (n-C14:1) + ATP + Tetradecenoate (n-C14:1) -> AMP + Phosphatidylglycerol (ditetradec-7-enoyl, n-C14:1) + Diphosphate  (cytosol)
   Genes: k141_168_2 or k141_360_13
   MetaNetX MNXR94773

14. Acyl-(acyl carrier protein):phosphate acyltransferase (C16:1) (ACPPAT161)
   H+ + Cis-hexadec-9-enoyl-[acyl-carrier protein] (n-C16:1) + Phosphate -> Acyl carrier protein + Hexadecanoyl-phosphate (n-C16:1)  (cytosol)
   Genes: k141_531_59
   MetaNetX MNXR95399

15. Acylphosphatase (C16:1) (APH161)
   H2O + Hexadecanoyl-phosphate (n-C16:1) -> 2 H+ + Hexadecenoate (n-C16:1) + Phosphate  (cytosol)
   MetaNetX MNXR95880

16. 2-acyl-glycerophospho-ethanolamine acyltransferase (n-C16:1) (2AGPEAT161)
   2-Acyl-sn-glycero-3-phosphoethanolamine (n-C16:1) + ATP + Hexadecenoate (n-C16:1) -> AMP + Phosphatidylethanolamine (dihexadec-9enoyl, n-C16:1) + Diphosphate  (cytosol)
   Genes: k141_168_2 or k141_360_13
   MetaNetX MNXR94761

17. 2-acyl-glycerophospho-glycerol acyltransferase (n-C16:1) (2AGPGAT161)
   2-Acyl-sn-glycero-3-phosphoglycerol (n-C16:1) + ATP + Hexadecenoate (n-C16:1) -> AMP + Phosphatidylglycerol (dihexadec-9-enoyl, n-C16:1) + Diphosphate  (cytosol)
   Genes: k141_168_2 or k141_360_13
   MetaNetX MNXR94775

18. Glycerol 3 phosphate dehydrogenase  NAD (G3PD1ir), EC 1.1.1.8, 1.1.1.94
   Dihydroxyacetone phosphate + H+ + NADH <-> Glycerol 3-phosphate + NAD+  (cytosol)
   Genes: k141_317_16
   Rhea 11092, 11093; KEGG R00842; MetaNetX MNXR99876

19. Glycerol-3-phosphate acyltransferase (C12:0) (G3PAT120), EC 2.3.1.15
   Dodecanoyl-ACP (n-C12:0ACP) + Glycerol 3-phosphate -> 1-dodecanoyl-sn-glycerol 3-phosphate + Acyl carrier protein  (cytosol)
   Genes: k141_531_59
   MetaNetX MNXR99854

20. 1-tetradecanoyl-sn-glycerol 3-phosphate O-acyltransferase (n-C12:0) (AGPAT120), EC 2.3.1.51
   1-dodecanoyl-sn-glycerol 3-phosphate + Dodecanoyl-ACP (n-C12:0ACP) -> Acyl carrier protein + 1,2-didodecanoyl-sn-glycerol 3-phosphate  (cytosol)
   Genes: k141_240_2 or k141_442_3
   MetaNetX MNXR95558

21. CDP-diacylglycerol synthetase (n-C12:0) (DASYN120), EC 2.7.7.41
   CTP + H+ + 1,2-didodecanoyl-sn-glycerol 3-phosphate -> CDP-1,2-didodecanoylglycerol + Diphosphate  (cytosol)
   Genes: k141_195_5 or k141_240_3
   MetaNetX MNXR97154

22. Phosphatidylglycerol synthase (n-C12:0) (PGSA120), EC 2.7.8.5
   CDP-1,2-didodecanoylglycerol + Glycerol 3-phosphate -> CMP + H+ + Phosphatidylglycerophosphate (didodecanoyl, n-C12:0)  (cytosol)
   MetaNetX MNXR102589

23. Phosphatidylglycerol phosphate phosphatase (n-C14:0) (PGPP120), EC 3.1.3.27
   H2O + Phosphatidylglycerophosphate (didodecanoyl, n-C12:0) -> Phosphatidylglycerol (didodecanoyl, n-C12:0) + Phosphate  (cytosol)
   Genes: k141_391_10 or k141_473_16
   MetaNetX MNXR102560

24. Phosphatidylserine syntase (n-C12:0) (PSSA120), EC 2.7.8.8
   CDP-1,2-didodecanoylglycerol + L-Serine -> CMP + H+ + Phosphatidylserine (didodecanoyl, n-C12:0)  (cytosol)
   Genes: k141_171_13 or k141_473_18
   MetaNetX MNXR103266

25. Phosphatidylserine decarboxylase (n-C12:0) (PSD120), EC 4.1.1.65
   H+ + Phosphatidylserine (didodecanoyl, n-C12:0) -> CO2 + Phosphatidylethanolamine (didodecanoyl, n-C12:0)  (cytosol)
   Genes: k141_171_14
   MetaNetX MNXR103229

26. Phosphatidate phosphatase (n-C12:0) (PAPA120)
   H2O + 1,2-didodecanoyl-sn-glycerol 3-phosphate -> 1,2-Diacyl-sn-glycerol (didodecanoyl, n-C12:0) + Phosphate  (cytosol)
   Genes: k141_391_10
   MetaNetX MNXR102347

27. Diacylglycerol kinase (n-C12:0) (DAGK120)
   1,2-Diacyl-sn-glycerol (didodecanoyl, n-C12:0) + ATP -> ADP + H+ + 1,2-didodecanoyl-sn-glycerol 3-phosphate  (cytosol)
   MetaNetX MNXR97091

28. Glycerol-3-phosphate acyltransferase (C14:1) (G3PAT141), EC 2.3.1.15
   Glycerol 3-phosphate + Cis-tetradec-7-enoyl-[acyl-carrier protein] (n-C14:1) -> 1-tetradec-7-enoyl-sn-glycerol 3-phosphate + Acyl carrier protein  (cytosol)
   Genes: k141_531_59
   MetaNetX MNXR99856

29. 1-tetradec-7-enoyl-sn-glycerol 3-phosphate O-acyltransferase (n-C14:1) (AGPAT141), EC 2.3.1.51
   1-tetradec-7-enoyl-sn-glycerol 3-phosphate + Cis-tetradec-7-enoyl-[acyl-carrier protein] (n-C14:1) -> Acyl carrier protein + 1,2-ditetradec-7-enoyl-sn-glycerol 3-phosphate  (cytosol)
   Genes: k141_442_3
   MetaNetX MNXR95560

30. CDP-diacylglycerol synthetase (n-C14:1) (DASYN141), EC 2.7.7.41
   CTP + H+ + 1,2-ditetradec-7-enoyl-sn-glycerol 3-phosphate -> CDP-1,2-ditetradec-7-enoylglycerol + Diphosphate  (cytosol)
   Genes: k141_195_5 or k141_240_3
   MetaNetX MNXR97156

31. Phosphatidylglycerol synthase (n-C14:1) (PGSA141)
   CDP-1,2-ditetradec-7-enoylglycerol + Glycerol 3-phosphate -> CMP + H+ + Phosphatidylglycerophosphate (ditetradec-7-enoyl, n-C14:1)  (cytosol)
   MetaNetX MNXR102591

32. Phosphatidylglycerol phosphate phosphatase (n-C14:1) (PGPP141)
   H2O + Phosphatidylglycerophosphate (ditetradec-7-enoyl, n-C14:1) -> Phosphatidylglycerol (ditetradec-7-enoyl, n-C14:1) + Phosphate  (cytosol)
   Genes: k141_391_10 or k141_473_16
   MetaNetX MNXR102562

33. Phosphatidylserine syntase (n-C14:1) (PSSA141)
   CDP-1,2-ditetradec-7-enoylglycerol + L-Serine -> CMP + H+ + Phosphatidylserine (ditetradec-7-enoyl, n-C14:1)  (cytosol)
   Genes: k141_171_13 or k141_473_18
   MetaNetX MNXR103268

34. Phosphatidylserine decarboxylase (n-C14:1) (PSD141)
   H+ + Phosphatidylserine (ditetradec-7-enoyl, n-C14:1) -> CO2 + Phosphatidylethanolamine (ditetradec-7-enoyl, n-C14:1)  (cytosol)
   Genes: k141_171_14
   MetaNetX MNXR103231

35. Phosphatidate phosphatase (n-C14:1) (PAPA141)
   H2O + 1,2-ditetradec-7-enoyl-sn-glycerol 3-phosphate -> 1,2-Diacyl-sn-glycerol (ditetradec-7-enoyl, n-C14:1) + Phosphate  (cytosol)
   Genes: k141_391_10
   MetaNetX MNXR102349

36. Diacylglycerol kinase (n-C14:1) (DAGK141)
   1,2-Diacyl-sn-glycerol (ditetradec-7-enoyl, n-C14:1) + ATP -> ADP + H+ + 1,2-ditetradec-7-enoyl-sn-glycerol 3-phosphate  (cytosol)
   MetaNetX MNXR97093

37. Glycerol-3-phosphate acyltransferase (C16:1) (G3PAT161), EC 2.3.1.15
   Glycerol 3-phosphate + Cis-hexadec-9-enoyl-[acyl-carrier protein] (n-C16:1) -> 1-hexadec-9-enoyl-sn-glycerol 3-phosphate + Acyl carrier protein  (cytosol)
   Genes: k141_531_59
   MetaNetX MNXR99859

38. 1-hexadec-7-enoyl-sn-glycerol 3-phosphate O-acyltransferase (n-C16:1) (AGPAT161), EC 2.3.1.51
   1-hexadec-9-enoyl-sn-glycerol 3-phosphate + Cis-hexadec-9-enoyl-[acyl-carrier protein] (n-C16:1) -> Acyl carrier protein + 1,2-dihexadec-9-enoyl-sn-glycerol 3-phosphate  (cytosol)
   Genes: k141_240_2 or k141_442_3
   MetaNetX MNXR95564

39. CDP-diacylglycerol synthetase (n-C16:1) (DASYN161), EC 2.7.7.41
   CTP + H+ + 1,2-dihexadec-9-enoyl-sn-glycerol 3-phosphate -> CDP-1,2-dihexadec-9-enoylglycerol + Diphosphate  (cytosol)
   Genes: k141_195_5 or k141_240_3
   MetaNetX MNXR97159

40. Phosphatidylglycerol synthase (n-C16:1) (PGSA161), EC 2.7.8.5
   CDP-1,2-dihexadec-9-enoylglycerol + Glycerol 3-phosphate -> CMP + H+ + Phosphatidylglycerophosphate (dihexadec-9-enoyl, n-C16:1)  (cytosol)
   MetaNetX MNXR102594

41. Phosphatidylglycerol phosphate phosphatase (n-C16:1) (PGPP161), EC 3.1.3.27
   H2O + Phosphatidylglycerophosphate (dihexadec-9-enoyl, n-C16:1) -> Phosphatidylglycerol (dihexadec-9-enoyl, n-C16:1) + Phosphate  (cytosol)
   Genes: k141_391_10 or k141_473_16
   MetaNetX MNXR102565

42. Phosphatidylserine syntase (n-C16:1) (PSSA161), EC 2.7.8.8
   CDP-1,2-dihexadec-9-enoylglycerol + L-Serine -> CMP + H+ + Phosphatidylserine (dihexadec-9-enoyl, n-C16:1)  (cytosol)
   Genes: k141_171_13 or k141_473_18
   MetaNetX MNXR103270

43. Phosphatidylserine decarboxylase (n-C16:1) (PSD161), EC 4.1.1.65
   H+ + Phosphatidylserine (dihexadec-9-enoyl, n-C16:1) -> CO2 + Phosphatidylethanolamine (dihexadec-9enoyl, n-C16:1)  (cytosol)
   Genes: k141_171_14
   MetaNetX MNXR103233

44. Phosphatidate phosphatase (n-C16:1) (PAPA161)
   H2O + 1,2-dihexadec-9-enoyl-sn-glycerol 3-phosphate -> 1,2-Diacyl-sn-glycerol (dihexadec-9-enoyl, n-C16:1) + Phosphate  (cytosol)
   Genes: k141_391_10
   MetaNetX MNXR102353

45. Diacylglycerol kinase (n-C16:1) (DAGK161)
   1,2-Diacyl-sn-glycerol (dihexadec-9-enoyl, n-C16:1) + ATP -> ADP + H+ + 1,2-dihexadec-9-enoyl-sn-glycerol 3-phosphate  (cytosol)
   MetaNetX MNXR97097

46. Phosphatidylglycerol synthase (n-C14:0) (PGSA140)
   CDP-1,2-ditetradecanoylglycerol + Glycerol 3-phosphate -> CMP + H+ + Phosphatidylglycerophosphate (ditetradecanoyl, n-C14:0)  (cytosol)
   MetaNetX MNXR102590

47. Phosphatidylglycerol phosphate phosphatase (n-C14:0) (PGPP140)
   H2O + Phosphatidylglycerophosphate (ditetradecanoyl, n-C14:0) -> Phosphatidylglycerol (ditetradecanoyl, n-C14:0) + Phosphate  (cytosol)
   Genes: k141_391_10 or k141_473_16
   MetaNetX MNXR102561

48. Phosphatidylglycerol synthase (n-C16:0) (PGSA160), EC 2.7.8.5
   CDP-1,2-dihexadecanoylglycerol + Glycerol 3-phosphate -> CMP + H+ + Phosphatidylglycerophosphate (dihexadecanoyl, n-C16:0)  (cytosol)
   Genes: k141_473_18
   MetaNetX MNXR102592

49. Phosphatidylglycerol phosphate phosphatase (n-C16:0) (PGPP160), EC 3.1.3.27
   H2O + Phosphatidylglycerophosphate (dihexadecanoyl, n-C16:0) -> Phosphatidylglycerol (dihexadecanoyl, n-C16:0) + Phosphate  (cytosol)
   Genes: k141_391_10 or k141_473_16
   MetaNetX MNXR102563

50. Cardiolipin synthase (n-C16:0) (CLPNS160)
   2 Phosphatidylglycerol (dihexadecanoyl, n-C16:0) <-> Cardiolipin (tetrahexadecanoyl, n-C16:0) + Glycerol  (cytosol)
   Genes: k141_50_19
   MetaNetX MNXR96784

51. Phosphatidylglycerol synthase (n-C18:0) (PGSA180), EC 2.7.8.5
   CDP-1,2-dioctadecanoylglycerol + Glycerol 3-phosphate -> CMP + H+ + Phosphatidylglycerophosphate (dioctadecanoyl, n-C18:0)  (cytosol)
   MetaNetX MNXR102595

52. Phosphatidylglycerol phosphate phosphatase (n-C18:0) (PGPP180), EC 3.1.3.27
   H2O + Phosphatidylglycerophosphate (dioctadecanoyl, n-C18:0) -> Phosphatidylglycerol (dioctadecanoyl, n-C18:0) + Phosphate  (cytosol)
   Genes: k141_391_10 or k141_473_16
   MetaNetX MNXR102566

53. Phosphatidylglycerol synthase (n-C18:1) (PGSA181), EC 2.7.8.5
   CDP-1,2-dioctadec-11-enoylglycerol + Glycerol 3-phosphate -> CMP + H+ + Phosphatidylglycerophosphate (dioctadec-11-enoyl, n-C18:1)  (cytosol)
   MetaNetX MNXR102596

54. Phosphatidylglycerol phosphate phosphatase (n-C18:1) (PGPP181), EC 3.1.3.27
   H2O + Phosphatidylglycerophosphate (dioctadec-11-enoyl, n-C18:1) -> Phosphatidylglycerol (dioctadec-11-enoyl, n-C18:1) + Phosphate  (cytosol)
   Genes: k141_391_10 or k141_473_16
   MetaNetX MNXR102567

55. Glycerophosphodiester phosphodiesterase (Glycerophosphoglycerol) (GPDDA4), EC 3.1.4.46
   Glycerophosphoglycerol + H2O -> Glycerol 3-phosphate + Glycerol + H+  (cytosol)
   Genes: k141_368_10 or k141_389_23 or k141_389_24
   MetaNetX MNXR100413

56. Lysophospholipase L2 (2-acylglycerophosphoethanolamine, n-C12:0) (LPLIPAL2E120)
   2-Acyl-sn-glycero-3-phosphoethanolamine (n-C12:0) + H2O -> Dodecanoate (n-C12:0) + Sn-Glycero-3-phosphoethanolamine + H+  (cytosol)
   MetaNetX MNXR101183

57. Glycerophosphodiester phosphodiesterase (Glycerophosphoethanolamine) (GPDDA2), EC 3.1.4.2, 3.1.4.46
   Sn-Glycero-3-phosphoethanolamine + H2O -> Ethanolamine + Glycerol 3-phosphate + H+  (cytosol)
   Genes: k141_368_10 or k141_389_23 or k141_389_24 or k141_437_10
   Rhea 29319, 29320; KEGG R01470; MetaNetX MNXR100411

58. Lysophospholipase L2 (2-acylglycerophosphoethanolamine, n-C14:1) (LPLIPAL2E141)
   2-Acyl-sn-glycero-3-phosphoethanolamine (n-C14:1) + H2O -> Sn-Glycero-3-phosphoethanolamine + H+ + Tetradecenoate (n-C14:1)  (cytosol)
   MetaNetX MNXR101185

59. Lysophospholipase L2 (2-acylglycerophosphoethanolamine, n-C16:1) (LPLIPAL2E161)
   2-Acyl-sn-glycero-3-phosphoethanolamine (n-C16:1) + H2O -> Sn-Glycero-3-phosphoethanolamine + H+ + Hexadecenoate (n-C16:1)  (cytosol)
   MetaNetX MNXR101187

60. Phosphatidylglycerol phosphate phosphatase (periplasm, n-C14:0) (PGPP120pp), EC 3.1.3.27
   H2O + Phosphatidylglycerophosphate (didodecanoyl, n-C12:0) -> Phosphatidylglycerol (didodecanoyl, n-C12:0) + Phosphate  (periplasm)
   Genes: k141_391_10 or k141_473_16
   MetaNetX MNXR102560

61. Cardiolipin synthase (periplasmic, n-C12:0) (CLPNS120pp)
   2 Phosphatidylglycerol (didodecanoyl, n-C12:0) <-> Cardiolipin (tetradodecanoyl, n-C12:0) + Glycerol  (periplasm)
   Genes: k141_50_19 or k141_90_36
   MetaNetX MNXR96781

62. Cardiolipin hydrolase (periplasm, n-C12:0) (CLPNH120pp)
   Cardiolipin (tetradodecanoyl, n-C12:0) + H2O -> H+ + 1,2-didodecanoyl-sn-glycerol 3-phosphate + Phosphatidylglycerol (didodecanoyl, n-C12:0)  (periplasm)
   MetaNetX MNXR96774

63. Phosphatidate phosphatase (periplasmic, n-C12:0) (PAPA120pp)
   H2O + 1,2-didodecanoyl-sn-glycerol 3-phosphate -> 1,2-Diacyl-sn-glycerol (didodecanoyl, n-C12:0) + Phosphate  (periplasm)
   Genes: k141_391_10
   MetaNetX MNXR102347

64. Phospholipase A1 (phosphatidylglycerol, n-C12:0) (periplasm) (PLIPA1G120pp)
   H2O + Phosphatidylglycerol (didodecanoyl, n-C12:0) -> 2-Acyl-sn-glycero-3-phosphoglycerol (n-C12:0) + Dodecanoate (n-C12:0) + H+  (periplasm)
   MetaNetX MNXR102981

65. Cardiolipin synthase (periplasmic, n-C14:0) (CLPNS140pp)
   2 Phosphatidylglycerol (ditetradecanoyl, n-C14:0) <-> Cardiolipin (tetratetradecanoyl, n-C14:0) + Glycerol  (periplasm)
   Genes: k141_50_19 or k141_90_36
   MetaNetX MNXR96782

66. Cardiolipin hydrolase (periplasm, n-C14:0) (CLPNH140pp)
   Cardiolipin (tetratetradecanoyl, n-C14:0) + H2O -> H+ + 1,2-ditetradecanoyl-sn-glycerol 3-phosphate + Phosphatidylglycerol (ditetradecanoyl, n-C14:0)  (periplasm)
   MetaNetX MNXR96775

67. Phosphatidate phosphatase (periplasmic, n-C14:0) (PAPA140pp)
   H2O + 1,2-ditetradecanoyl-sn-glycerol 3-phosphate -> 1,2-Diacyl-sn-glycerol (ditetradecanoyl, n-C14:0) + Phosphate  (periplasm)
   Genes: k141_391_10
   MetaNetX MNXR102348

68. Cardiolipin synthase (periplasmic, n-C14:1) (CLPNS141pp)
   2 Phosphatidylglycerol (ditetradec-7-enoyl, n-C14:1) <-> Cardiolipin (tetratetradec-7-enoyl, n-C14:1) + Glycerol  (periplasm)
   Genes: k141_50_19 or k141_90_36
   MetaNetX MNXR96783

69. Cardiolipin hydrolase (periplasm, n-C14:1) (CLPNH141pp)
   Cardiolipin (tetratetradec-7-enoyl, n-C14:1) + H2O -> H+ + 1,2-ditetradec-7-enoyl-sn-glycerol 3-phosphate + Phosphatidylglycerol (ditetradec-7-enoyl, n-C14:1)  (periplasm)
   MetaNetX MNXR96776

70. Phosphatidate phosphatase (periplasmic, n-C14:1) (PAPA141pp)
   H2O + 1,2-ditetradec-7-enoyl-sn-glycerol 3-phosphate -> 1,2-Diacyl-sn-glycerol (ditetradec-7-enoyl, n-C14:1) + Phosphate  (periplasm)
   Genes: k141_391_10
   MetaNetX MNXR102349

71. Phospholipase A1 (phosphatidylglycerol, n-C14:1) (periplasm) (PLIPA1G141pp)
   H2O + Phosphatidylglycerol (ditetradec-7-enoyl, n-C14:1) -> 2-Acyl-sn-glycero-3-phosphoglycerol (n-C14:1) + H+ + Tetradecenoate (n-C14:1)  (periplasm)
   MetaNetX MNXR102983

72. Cardiolipin synthase (periplasmic, n-C16:0) (CLPNS160pp)
   2 Phosphatidylglycerol (dihexadecanoyl, n-C16:0) <-> Cardiolipin (tetrahexadecanoyl, n-C16:0) + Glycerol  (periplasm)
   Genes: k141_50_19 or k141_90_36
   MetaNetX MNXR96784

73. Cardiolipin hydrolase (periplasm, n-C16:0) (CLPNH160pp)
   Cardiolipin (tetrahexadecanoyl, n-C16:0) + H2O -> H+ + 1,2-dihexadecanoyl-sn-glycerol 3-phosphate + Phosphatidylglycerol (dihexadecanoyl, n-C16:0)  (periplasm)
   MetaNetX MNXR96777

74. Phosphatidate phosphatase (periplasmic, n-C16:0) (PAPA160pp), EC 3.1.3.4
   H2O + 1,2-dihexadecanoyl-sn-glycerol 3-phosphate -> 1,2-Diacyl-sn-glycerol (dihexadecanoyl, n-C16:0) + Phosphate  (periplasm)
   Genes: k141_391_10
   MetaNetX MNXR102350

75. Cardiolipin synthase (periplasmic, n-C16:1) (CLPNS161pp)
   2 Phosphatidylglycerol (dihexadec-9-enoyl, n-C16:1) <-> Cardiolipin (tetrahexadec-9-enoyl, n-C16:1) + Glycerol  (periplasm)
   Genes: k141_50_19 or k141_90_36
   MetaNetX MNXR96786

76. Cardiolipin hydrolase (periplasm, n-C16:1) (CLPNH161pp)
   Cardiolipin (tetrahexadec-9-enoyl, n-C16:1) + H2O -> H+ + 1,2-dihexadec-9-enoyl-sn-glycerol 3-phosphate + Phosphatidylglycerol (dihexadec-9-enoyl, n-C16:1)  (periplasm)
   MetaNetX MNXR96778

77. Phosphatidate phosphatase (periplasmic, n-C16:1) (PAPA161pp)
   H2O + 1,2-dihexadec-9-enoyl-sn-glycerol 3-phosphate -> 1,2-Diacyl-sn-glycerol (dihexadec-9-enoyl, n-C16:1) + Phosphate  (periplasm)
   Genes: k141_391_10
   MetaNetX MNXR102353

78. Phospholipase A1 (phosphatidylglycerol, n-C16:1) (periplasm) (PLIPA1G161pp)
   H2O + Phosphatidylglycerol (dihexadec-9-enoyl, n-C16:1) -> 2-Acyl-sn-glycero-3-phosphoglycerol (n-C16:1) + H+ + Hexadecenoate (n-C16:1)  (periplasm)
   MetaNetX MNXR102985

79. Cardiolipin synthase (periplasmic, n-C18:0) (CLPNS180pp)
   2 Phosphatidylglycerol (dioctadecanoyl, n-C18:0) <-> Cardiolipin (tetraoctadecanoyl, n-C18:0) + Glycerol  (periplasm)
   Genes: k141_50_19 or k141_90_36
   MetaNetX MNXR96787

80. Cardiolipin hydrolase (periplasm, n-C18:0) (CLPNH180pp)
   Cardiolipin (tetraoctadecanoyl, n-C18:0) + H2O -> H+ + 1,2-dioctadecanoyl-sn-glycerol 3-phosphate + Phosphatidylglycerol (dioctadecanoyl, n-C18:0)  (periplasm)
   MetaNetX MNXR96779

81. Phosphatidate phosphatase (periplasmic, n-C18:0) (PAPA180pp)
   H2O + 1,2-dioctadecanoyl-sn-glycerol 3-phosphate -> 1,2-Diacyl-sn-glycerol (dioctadecanoyl, n-C18:0) + Phosphate  (periplasm)
   Genes: k141_391_10
   MetaNetX MNXR102354

82. Cardiolipin synthase (periplasmic, n-C18:1) (CLPNS181pp)
   2 Phosphatidylglycerol (dioctadec-11-enoyl, n-C18:1) <-> Cardiolipin (tetraoctadec-11-enoyl, n-C18:1) + Glycerol  (periplasm)
   Genes: k141_50_19 or k141_90_36
   MetaNetX MNXR96788

83. Cardiolipin hydrolase (periplasm, n-C18:1) (CLPNH181pp)
   Cardiolipin (tetraoctadec-11-enoyl, n-C18:1) + H2O -> H+ + 1,2-dioctadec-11-enoyl-sn-glycerol 3-phosphate + Phosphatidylglycerol (dioctadec-11-enoyl, n-C18:1)  (periplasm)
   MetaNetX MNXR96780

84. Phosphatidate phosphatase (periplasmic, n-C18:1) (PAPA181pp)
   H2O + 1,2-dioctadec-11-enoyl-sn-glycerol 3-phosphate -> 1,2-Diacyl-sn-glycerol (dioctadec-11-enoyl, n-C18:1) + Phosphate  (periplasm)
   Genes: k141_391_10
   MetaNetX MNXR102356

85. Phospholipase A1 (phosphatidylglycerol, n-C18:1) (periplasm) (PLIPA1G181pp)
   H2O + Phosphatidylglycerol (dioctadec-11-enoyl, n-C18:1) -> 2-Acyl-sn-glycero-3-phosphoglycerol (n-C18:1) + H+ + Octadecenoate (n-C18:1)  (periplasm)
   MetaNetX MNXR102987

86. Phosphatidylglycerol phosphate phosphatase (periplasm, n-C14:0) (PGPP140pp)
   H2O + Phosphatidylglycerophosphate (ditetradecanoyl, n-C14:0) -> Phosphatidylglycerol (ditetradecanoyl, n-C14:0) + Phosphate  (periplasm)
   Genes: k141_391_10 or k141_473_16
   MetaNetX MNXR102561

87. Phosphatidylglycerol phosphate phosphatase (periplasm, n-C14:1) (PGPP141pp)
   H2O + Phosphatidylglycerophosphate (ditetradec-7-enoyl, n-C14:1) -> Phosphatidylglycerol (ditetradec-7-enoyl, n-C14:1) + Phosphate  (periplasm)
   Genes: k141_391_10 or k141_473_16
   MetaNetX MNXR102562

88. Phosphatidylglycerol phosphate phosphatase (periplasm, n-C16:0) (PGPP160pp), EC 3.1.3.27
   H2O + Phosphatidylglycerophosphate (dihexadecanoyl, n-C16:0) -> Phosphatidylglycerol (dihexadecanoyl, n-C16:0) + Phosphate  (periplasm)
   Genes: k141_391_10 or k141_473_16
   MetaNetX MNXR102563

89. Phosphatidylglycerol phosphate phosphatase (periplasm, n-C16:1) (PGPP161pp), EC 3.1.3.27
   H2O + Phosphatidylglycerophosphate (dihexadec-9-enoyl, n-C16:1) -> Phosphatidylglycerol (dihexadec-9-enoyl, n-C16:1) + Phosphate  (periplasm)
   Genes: k141_391_10 or k141_473_16
   MetaNetX MNXR102565

90. Phosphatidylglycerol phosphate phosphatase (periplasm, n-C18:0) (PGPP180pp), EC 3.1.3.27
   H2O + Phosphatidylglycerophosphate (dioctadecanoyl, n-C18:0) -> Phosphatidylglycerol (dioctadecanoyl, n-C18:0) + Phosphate  (periplasm)
   Genes: k141_391_10 or k141_473_16
   MetaNetX MNXR102566

91. Phosphatidylglycerol phosphate phosphatase (periplasm, n-C18:1) (PGPP181pp), EC 3.1.3.27
   H2O + Phosphatidylglycerophosphate (dioctadec-11-enoyl, n-C18:1) -> Phosphatidylglycerol (dioctadec-11-enoyl, n-C18:1) + Phosphate  (periplasm)
   Genes: k141_391_10 or k141_473_16
   MetaNetX MNXR102567

92. Phospholipase A1 (phosphatidylethanolamine, n-C12:0) (periplasm) (PLIPA1E120pp)
   H2O + Phosphatidylethanolamine (didodecanoyl, n-C12:0) -> 2-Acyl-sn-glycero-3-phosphoethanolamine (n-C12:0) + Dodecanoate (n-C12:0) + H+  (periplasm)
   MetaNetX MNXR102974

93. Phospholipase A1 (phosphatidylethanolamine, n-C14:0) (periplasm) (PLIPA1E140pp)
   H2O + Phosphatidylethanolamine (ditetradecanoyl, n-C14:0) -> 2-Acyl-sn-glycero-3-phosphoethanolamine (n-C14:0) + H+ + Tetradecanoate (n-C14:0)  (periplasm)
   MetaNetX MNXR102975

94. Phospholipase A1 (phosphatidylethanolamine, n-C14:1) (periplasm) (PLIPA1E141pp)
   H2O + Phosphatidylethanolamine (ditetradec-7-enoyl, n-C14:1) -> 2-Acyl-sn-glycero-3-phosphoethanolamine (n-C14:1) + H+ + Tetradecenoate (n-C14:1)  (periplasm)
   MetaNetX MNXR102976

95. Phospholipase A1 (phosphatidylethanolamine, n-C16:0) (periplasm) (PLIPA1E160pp), EC 3.1.1.32
   H2O + Phosphatidylethanolamine (dihexadecanoyl, n-C16:0) -> 2-Acyl-sn-glycero-3-phosphoethanolamine (n-C16:0) + H+ + Hexadecanoate (n-C16:0)  (periplasm)
   MetaNetX MNXR102977

96. Phospholipase A1 (phosphatidylethanolamine, n-C16:1) (periplasm) (PLIPA1E161pp)
   H2O + Phosphatidylethanolamine (dihexadec-9enoyl, n-C16:1) -> 2-Acyl-sn-glycero-3-phosphoethanolamine (n-C16:1) + H+ + Hexadecenoate (n-C16:1)  (periplasm)
   MetaNetX MNXR102978

97. Phospholipase A1 (phosphatidylethanolamine, n-C18:0) (periplasm) (PLIPA1E180pp), EC 3.1.1.32
   H2O + Phosphatidylethanolamine (dioctadecanoyl, n-C18:0) -> 2-Acyl-sn-glycero-3-phosphoethanolamine (n-C18:0) + H+ + Octadecanoate (n-C18:0)  (periplasm)
   MetaNetX MNXR102979

98. Phospholipase A1  phosphatidylethanolamine  n C181   periplasm (PLIPA1E181d11pp)
   H2O + Phosphatidylethanolamine (dioctadec-11-enoyl, n-C18:1) -> 2-Acyl-sn-glycero-3-phosphoethanolamine (n-C18:1) + H+ + Vaccenic acid  (periplasm)

99. Diacylglycerol kinase (n-C14:0) (DAGK140)
   1,2-Diacyl-sn-glycerol (ditetradecanoyl, n-C14:0) + ATP -> ADP + H+ + 1,2-ditetradecanoyl-sn-glycerol 3-phosphate  (cytosol)
   MetaNetX MNXR97092

100. CDP-diacylglycerol synthetase (n-C14:0) (DASYN140), EC 2.7.7.41
   CTP + H+ + 1,2-ditetradecanoyl-sn-glycerol 3-phosphate -> CDP-1,2-ditetradecanoylglycerol + Diphosphate  (cytosol)
   Genes: k141_195_5 or k141_240_3
   MetaNetX MNXR97155

101. Phosphatidate phosphatase (n-C14:0) (PAPA140)
   H2O + 1,2-ditetradecanoyl-sn-glycerol 3-phosphate -> 1,2-Diacyl-sn-glycerol (ditetradecanoyl, n-C14:0) + Phosphate  (cytosol)
   Genes: k141_391_10
   MetaNetX MNXR102348

102. Diacylglycerol kinase (n-C16:0) (DAGK160), EC 2.7.1.107
   1,2-Diacyl-sn-glycerol (dihexadecanoyl, n-C16:0) + ATP -> ADP + H+ + 1,2-dihexadecanoyl-sn-glycerol 3-phosphate  (cytosol)
   MetaNetX MNXR97094

103. CDP-diacylglycerol synthetase (n-C16:0) (DASYN160), EC 2.7.7.41
   CTP + H+ + 1,2-dihexadecanoyl-sn-glycerol 3-phosphate -> CDP-1,2-dihexadecanoylglycerol + Diphosphate  (cytosol)
   Genes: k141_195_5 or k141_240_3
   MetaNetX MNXR97157

104. Phosphatidate phosphatase (n-C16:0) (PAPA160), EC 3.1.3.4
   H2O + 1,2-dihexadecanoyl-sn-glycerol 3-phosphate -> 1,2-Diacyl-sn-glycerol (dihexadecanoyl, n-C16:0) + Phosphate  (cytosol)
   Genes: k141_391_10
   MetaNetX MNXR102350

105. Diacylglycerol kinase (n-C18:0) (DAGK180)
   1,2-Diacyl-sn-glycerol (dioctadecanoyl, n-C18:0) + ATP -> ADP + H+ + 1,2-dioctadecanoyl-sn-glycerol 3-phosphate  (cytosol)
   MetaNetX MNXR97098

106. CDP-diacylglycerol synthetase (n-C18:0) (DASYN180), EC 2.7.7.41
   CTP + H+ + 1,2-dioctadecanoyl-sn-glycerol 3-phosphate -> CDP-1,2-dioctadecanoylglycerol + Diphosphate  (cytosol)
   Genes: k141_195_5 or k141_240_3
   MetaNetX MNXR97160

107. Phosphatidate phosphatase (n-C18:0) (PAPA180)
   H2O + 1,2-dioctadecanoyl-sn-glycerol 3-phosphate -> 1,2-Diacyl-sn-glycerol (dioctadecanoyl, n-C18:0) + Phosphate  (cytosol)
   Genes: k141_391_10
   MetaNetX MNXR102354

108. Diacylglycerol kinase (n-C18:1) (DAGK181)
   1,2-Diacyl-sn-glycerol (dioctadec-11-enoyl, n-C18:1) + ATP -> ADP + H+ + 1,2-dioctadec-11-enoyl-sn-glycerol 3-phosphate  (cytosol)
   MetaNetX MNXR97100

109. CDP-diacylglycerol synthetase (n-C18:1) (DASYN181), EC 2.7.7.41
   CTP + H+ + 1,2-dioctadec-11-enoyl-sn-glycerol 3-phosphate -> CDP-1,2-dioctadec-11-enoylglycerol + Diphosphate  (cytosol)
   Genes: k141_195_5 or k141_240_3
   MetaNetX MNXR97161

110. Phosphatidate phosphatase (n-C18:1) (PAPA181)
   H2O + 1,2-dioctadec-11-enoyl-sn-glycerol 3-phosphate -> 1,2-Diacyl-sn-glycerol (dioctadec-11-enoyl, n-C18:1) + Phosphate  (cytosol)
   Genes: k141_391_10
   MetaNetX MNXR102356

Genes: k141_168_2, k141_360_13, k141_531_59, k141_240_2, k141_442_3, k141_50_19, k141_90_36, k141_195_5, k141_240_3, k141_317_16, k141_368_10, k141_389_23, k141_389_24, k141_437_10, k141_391_10, k141_473_16, k141_473_18, k141_171_14, k141_171_13